Pathway: Sulfur relay system - Cutibacterium acnes TypeIA2 P.acn33
KEGG pathway paz04122
Organism: Cutibacterium acnes TypeIA2 P.acn33 (Prokaryotes > Bacteria > Actinomycetota > Cutibacterium)
Derived from the reference map by orthology, which does not show that the pathway is active here.
Class: Genetic Information Processing > Folding, sorting and degradation

Interactions and regulation (reference wiring, genes placed by orthology):
- Key: -> activation, -| inhibition, => induced expression, =| repressed expression, --- binding, -+- dissociation, ..> indirect effect, -/- lost interaction, ... state change.
- TIA2EST2_02420 [moaD] --- TIA2EST2_02505 [moeB]
- TIA2EST2_02420 [moaD] -> TIA2EST2_02415 [MOCS2B]
- TIA2EST2_05455 [iscS] -> TIA2EST2_02505 [moeB]

Genes:
- TIA2EST2_05455: aminotransferase class V [K04487; EC 2.8.1.7]
- mnmA (TIA2EST2_05460): tRNA-specific 2-thiouridylase MnmA [K00566; EC 2.8.1.13]
- TIA2EST2_02415: molybdopterin converting factor, subunit 2 [K03635; EC 2.8.1.12]
- moaA (TIA2EST2_02425): molybdenum cofactor biosynthesis protein A [K03639; EC 4.1.99.22]
- TIA2EST2_02420: ThiS family protein [K03636]
- TIA2EST2_02505: molybdopterin biosynthesis protein MoeB [K21029; EC 2.7.7.80]
- TIA2EST2_02405: molybdenum cofactor biosynthesis protein C [K03637; EC 4.6.1.17]
- TIA2EST2_02515: thiamine biosynthesis protein ThiS [K03154]
